KBase model GCF_000284115.1: Reactions with no subsystem (part 2 of 2)
Organism: Phycisphaera mikurensis NBRC 102666
216 reactions and 158 genes.

- NADPH + H+ + 8-methyl-3-oxo-decanoyl-ACP <=> NADP + 8-methyl-3-hydroxy-decanoyl-ACP in the cytosol. 8-methyl-3-oxo-decanoyl-ACP:NADP+ oxidoreductase (EC 1.1.1.0), encoded by PSMK_RS02700 and PSMK_RS04265 and PSMK_RS10490 and PSMK_RS04090 and PSMK_RS01615 and PSMK_RS13855 and PSMK_RS10930.
- 8-methyl-3-hydroxy-decanoyl-ACP => H2O + 8-methyl-trans-dec-2-enoyl-ACP in the cytosol. 8-methyl-3-hydroxy-decanoyl-ACP hydro-lyase (EC 4.2.1.0), no gene assigned.
- NADH + H+ + 8-methyl-trans-dec-2-enoyl-ACP => NAD + 8-methyl-decanoyl-ACP in the cytosol. 8-methyl-trans-dec-2-enoyl-ACP:NAD+ oxidoreductase (A-specific) (EC 1.3.1.0), encoded by PSMK_RS10035.
- Malonyl-acyl-carrierprotein- + 8-methyl-decanoyl-ACP => CO2 + ACP + 10-methyl-3-oxo-dodecanoyl-ACP in the cytosol. 8-methyl-decanoyl-ACP:malonyl-[acyl-carrier-protein] C-acyltransferase (decarboxylating) (EC 2.3.1.0), encoded by PSMK_RS01480 and PSMK_RS01485 and PSMK_RS08220 and PSMK_RS10920 and PSMK_RS04930.
- NADPH + H+ + 10-methyl-3-oxo-dodecanoyl-ACP <=> NADP + 10-methyl-3-hydroxy-dodecanoyl-ACP in the cytosol. 10-methyl-3-oxo-dodecanoyl-ACP:NADP+ oxidoreductase (EC 1.1.1.0), encoded by PSMK_RS02700 and PSMK_RS04090 and PSMK_RS10490 and PSMK_RS04265 and PSMK_RS01615 and PSMK_RS13855 and PSMK_RS10930.
- 10-methyl-3-hydroxy-dodecanoyl-ACP => H2O + 10-methyl-trans-dodec-2-enoyl-ACP in the cytosol. 10-methyl-3-hydroxy-dodecanoyl-ACP hydro-lyase (EC 4.2.1.0), no gene assigned.
- NADH + H+ + 10-methyl-trans-dodec-2-enoyl-ACP => NAD + 10-methyl-dodecanoyl-ACP in the cytosol. 10-methyl-trans-dodec-2-enoyl-ACP:NAD+ oxidoreductase (A-specific) (EC 1.3.1.0), encoded by PSMK_RS10035.
- Malonyl-acyl-carrierprotein- + 10-methyl-dodecanoyl-ACP => CO2 + ACP + 12-methyl-3-oxo-tetra-decanoyl-ACP in the cytosol. 10-methyl-dodecanoyl-ACP:malonyl-[acyl-carrier-protein] C-acyltransferase (decarboxylating) (EC 2.3.1.0), encoded by PSMK_RS01480 and PSMK_RS01485 and PSMK_RS08220 and PSMK_RS10920 and PSMK_RS04930.
- NADPH + H+ + 12-methyl-3-oxo-tetra-decanoyl-ACP <=> NADP + 12-methyl-3-hydroxy-tetra-decanoyl-ACP in the cytosol. 12-methyl-3-oxo-tetra-decanoyl-ACP:NADP+ oxidoreductase (EC 1.1.1.0), encoded by PSMK_RS02700 and PSMK_RS04265 and PSMK_RS04090 and PSMK_RS10490 and PSMK_RS01615 and PSMK_RS13855 and PSMK_RS10930.
- 12-methyl-3-hydroxy-tetra-decanoyl-ACP => H2O + 12-methyl-trans-tetra-dec-2-enoyl-ACP in the cytosol. 12-methyl-3-hydroxy-tetra-decanoyl-ACP hydro-lyase (EC 4.2.1.0), no gene assigned.
- NADH + H+ + 12-methyl-trans-tetra-dec-2-enoyl-ACP => NAD + 12-methyl-tetra-decanoyl-ACP in the cytosol. 12-methyl-trans-tetra-dec-2-enoyl-ACP:NAD+ oxidoreductase (A-specific) (EC 1.3.1.0), encoded by PSMK_RS10035.
- Malonyl-acyl-carrierprotein- + 12-methyl-tetra-decanoyl-ACP => CO2 + ACP + 14-methyl-3-oxo-hexa-decanoyl-ACP in the cytosol. 12-methyl-tetra-decanoyl-ACP:malonyl-[acyl-carrier-protein] C-acyltransferase (decarboxylating) (EC 2.3.1.0), encoded by PSMK_RS01480 and PSMK_RS01485 and PSMK_RS08220 and PSMK_RS10920 and PSMK_RS04930.
- NADPH + H+ + 14-methyl-3-oxo-hexa-decanoyl-ACP <=> NADP + 14-methyl-3-hydroxy-hexa-decanoyl-ACP in the cytosol. 14-methyl-3-oxo-hexa-decanoyl-ACP:NADP+ oxidoreductase (EC 1.1.1.0), encoded by PSMK_RS02700 and PSMK_RS04265 and PSMK_RS04090 and PSMK_RS10490 and PSMK_RS01615 and PSMK_RS13855 and PSMK_RS10930.
- 14-methyl-3-hydroxy-hexa-decanoyl-ACP => H2O + 14-methyl-trans-hexa-dec-2-enoyl-ACP in the cytosol. 14-methyl-3-hydroxy-hexa-decanoyl-ACP hydro-lyase (EC 4.2.1.0), no gene assigned.
- NADH + H+ + 14-methyl-trans-hexa-dec-2-enoyl-ACP => NAD + 14-methyl-hexa-decanoyl-ACP in the cytosol. 14-methyl-trans-hexa-dec-2-enoyl-ACP:NAD+ oxidoreductase (A-specific) (EC 1.3.1.0), encoded by PSMK_RS10035.
- 24 UDP-N-acetylglucosamine + Anteisoheptadecanoyllipoteichoic acid (n=24), linked, unsubstituted <=> 24 UDP + Anteisoheptadecanoyllipoteichoic acid (n=24), linked, N-acetyl-D-glucosamine in the cytosol. anteisoheptadecanoyl-lipoteichoic acid synthesis (n=24), linked, N-acetylglucosamine substituted (EC 2.7.8.-), encoded by PSMK_RS10725 and PSMK_RS14340.
- Citrate <=> Isocitrate in the cytosol. citrate hydroxymutase (EC 4.2.1.3), encoded by PSMK_RS08930. KEGG R01324.
- => DNA replication in the cytosol. DNA replication, encoded by PSMK_RS01810 and PSMK_RS16965 and PSMK_RS00585 and PSMK_RS11665 and PSMK_RS16165 and PSMK_RS02745 and PSMK_RS12910 and PSMK_RS14950 and PSMK_RS10235 and PSMK_RS11745 and PSMK_RS11245 and PSMK_RS13400 and PSMK_RS14805 and PSMK_RS16200 and PSMK_RS08015 and PSMK_RS15785 and PSMK_RS07690 and PSMK_RS02150.
- Isopentenyldiphosphate + all-trans-Heptaprenyl diphosphate => PPi + H+ + Farnesylfarnesylgeraniol in the cytosol. rxn12008 (EC 2.5.1.-), encoded by PSMK_RS10545. KEGG R05611.
- H2O + gly-asp-L <=> Glycine + L-Aspartate in the cytosol. aminopeptidase (EC 3.4.13.18), encoded by PSMK_RS13955 or PSMK_RS10115.
- H2O + Gly-Phe <=> Glycine + L-Phenylalanine in the cytosol. Gly-Phe aminopeptidase (EC 3.4.11.2), encoded by PSMK_RS13955 or PSMK_RS10115.
- H2O + L-alanylglycine <=> Glycine + L-Alanine in the cytosol. aminopeptidase (EC 3.4.13.18), encoded by PSMK_RS13955 or PSMK_RS10115.
- H2O + Gly-Tyr <=> Glycine + L-Tyrosine in the cytosol. Gly-Try aminopeptidase (EC 3.4.11.2), encoded by PSMK_RS13955 or PSMK_RS10115.
- H2O + Gly-Gln <=> Glycine + L-Glutamine in the cytosol. aminopeptidase (EC 3.4.13.18), encoded by PSMK_RS13955 or PSMK_RS10115.
- H2O + Gly-Cys <=> Glycine + L-Cysteine in the cytosol. Gly-Cys aminopeptidase (EC 3.4.11.2), encoded by PSMK_RS13955 or PSMK_RS10115.
- H2O + gly-glu-L <=> L-Glutamate + Glycine in the cytosol. methionyl aminopeptidase, encoded by PSMK_RS13955 or PSMK_RS10115.
- ATP + L-Glutamate + 10-Formyltetrahydrofolate => ADP + Phosphate + H+ + 10-Formyl-THF-L-glutamate in the cytosol. 10-Formyltetrahydrofolate:L-glutamate ligase (ADP-forming) (EC 6.3.2.12, 6.3.2.17), encoded by PSMK_RS16310. KEGG R01654.
- H2O + ala-L-glu-L <=> L-Glutamate + L-Alanine in the cytosol. methionyl aminopeptidase, encoded by PSMK_RS13955 or PSMK_RS10115.
- 2-Oxoglutarate + 4-Hydroxy-L-glutamate <=> L-Glutamate + 4-Hydroxy-2-oxoglutarate in the cytosol. 4-Hydroxy-L-glutamate:2-oxoglutarate aminotransferase (EC 2.6.1.23), encoded by PSMK_RS09975 and PSMK_RS10505 and PSMK_RS07715 and PSMK_RS04390 and PSMK_RS04220. KEGG R03266.
- H2O + ala-L-Thr-L <=> L-Alanine + L-Threonine in the cytosol. methionyl aminopeptidase, encoded by PSMK_RS13955 or PSMK_RS10115.
- H2O + Ala-Gln <=> L-Alanine + L-Glutamine in the cytosol. aminopeptidase (EC 3.4.13.18), encoded by PSMK_RS13955 or PSMK_RS10115.
- H2O + ala-L-asp-L <=> L-Alanine + L-Aspartate in the cytosol. aminopeptidase (EC 3.4.13.18), encoded by PSMK_RS13955 or PSMK_RS10115.
- H2O + Ala-His <=> L-Alanine + L-Histidine in the cytosol. aminopeptidase (EC 3.4.13.18), encoded by PSMK_RS13955 or PSMK_RS10115.
- H2O + H+ + met-L-ala-L <=> L-Alanine + L-Methionine in the cytosol. methionyl aminopeptidase, encoded by PSMK_RS13955 or PSMK_RS10115.
- H2O + Gly-Met <=> Glycine + L-Methionine in the cytosol. aminopeptidase (EC 3.4.13.18), encoded by PSMK_RS13955 or PSMK_RS10115.
- H2O + Gly-Leu <=> Glycine + L-Leucine in the cytosol. Gly-Leu aminopeptidase (EC 3.4.11.2), encoded by PSMK_RS13955 or PSMK_RS10115.
- H2O + gly-asn-L <=> Glycine + L-Asparagine in the cytosol. methionyl aminopeptidase, encoded by PSMK_RS13955 or PSMK_RS10115.
- 24 UDP-glucose + Isopentadecanoyllipoteichoic acid (n=24), linked, unsubstituted <=> 24 UDP + Isopentadecanoyllipoteichoic acid (n=24), linked, glucose substituted in the cytosol. isopentadecanoyl-lipoteichoic acid synthesis (n=24), linked, glucose substituted (EC 2.4.1.52), encoded by PSMK_RS15920.
- NAD + TTP <=> NADP + H+ + dTDP in the cytosol. NAD kinase (dTTP) (EC 2.7.1.23), encoded by PSMK_RS06865.
- 24 UDP-N-acetylglucosamine + Palmitoyllipoteichoic acid (n=24), linked, unsubstituted <=> 24 UDP + Palmitoyllipoteichoic acid (n=24), linked, N-acetyl-D-glucosamine in the cytosol. palmitoyl-lipoteichoic acid synthesis (n=24), linked, N-acetylglucosamine substituted (EC 2.7.8.-), encoded by PSMK_RS10725 and PSMK_RS14340.
- H2O + gly-pro-L => Glycine + L-Proline in the cytosol. methionyl aminopeptidase, encoded by PSMK_RS13955 or PSMK_RS10115.
- ATP + CoA + fa4 => PPi + AMP + fa4coa in the cytosol. FACOAL150(anteiso) (EC 6.2.1.3), encoded by PSMK_RS02360.
- 24 UDP-N-acetylglucosamine + Anteisopentadecanoyllipoteichoic acid (n=24), linked, unsubstituted <=> 24 UDP + Anteisopentadecanoyllipoteichoic acid (n=24), linked, N-acetyl-D-glucosamine in the cytosol. anteisopentadecanoyl-lipoteichoic acid synthesis (n=24), linked, N-acetylglucosamine substituted (EC 2.7.8.-), encoded by PSMK_RS10725 and PSMK_RS14340.
- ATP + H2CO3 + AIR => ADP + Phosphate + H+ + 5'-Phosphoribosyl-4-carboxy-5-aminoimidazole in the cytosol. NCAIR synthetase and NCAIR mutase, encoded by PSMK_RS05995 and PSMK_RS05300.
- NADH + H+ + 14-methyl-trans-pentadec-2-enoyl-ACP => NAD + 14-methyl-pentadecanoyl-ACP in the cytosol. 14-methyl-trans-pentadec-2-enoyl-ACP:NAD+ oxidoreductase (A-specific) (EC 1.3.1.0), encoded by PSMK_RS10035.
- Acetyl-CoA + Carboxybiotin-carboxyl-carrier protein => Malonyl-CoA + Holo-[carboxylase] in the cytosol. Acetyl-CoA:carbon-dioxide ligase (ADP-forming) (EC 6.4.1.2), encoded by PSMK_RS05090 and PSMK_RS02730. KEGG R04386.
- NADH + H+ + 10-methyl-trans-undec-2-enoyl-ACP => NAD + 10-methyl-undecanoyl-ACP in the cytosol. 10-methyl-trans-undec-2-enoyl-ACP:NAD+ oxidoreductase (A-specific) (EC 1.3.1.0), encoded by PSMK_RS10035.
- Malonyl-acyl-carrierprotein- + 10-methyl-undecanoyl-ACP => CO2 + ACP + 12-methyl-3-oxo-tridecanoyl-ACP in the cytosol. 10-methyl-undecanoyl-ACP:malonyl-[acyl-carrier-protein] C-acyltransferase (decarboxylating) (EC 2.3.1.0), encoded by PSMK_RS01480 and PSMK_RS01485 and PSMK_RS08220 and PSMK_RS10920 and PSMK_RS04930.
- NADPH + H+ + 12-methyl-3-oxo-tridecanoyl-ACP <=> NADP + 12-methyl-3-hydroxy-tridecanoyl-ACP in the cytosol. 12-methyl-3-oxo-tridecanoyl-ACP:NADP+ oxidoreductase (EC 1.1.1.0), encoded by PSMK_RS02700 and PSMK_RS04090 and PSMK_RS04265 and PSMK_RS10490 and PSMK_RS01615 and PSMK_RS13855 and PSMK_RS10930.
- NADH + H+ + 6-methyl-trans-hept-2-enoyl-ACP => NAD + 6-methyl-heptanoyl-ACP in the cytosol. 6-methyl-trans-hept-2-enoyl-ACP:NAD+ oxidoreductase (A-specific) (EC 1.3.1.0), encoded by PSMK_RS10035.
- Malonyl-acyl-carrierprotein- + 6-methyl-heptanoyl-ACP => CO2 + ACP + 8-methyl-3-oxo-nonanoyl-ACP in the cytosol. 6-methyl-heptanoyl-ACP:malonyl-[acyl-carrier-protein] C-acyltransferase (decarboxylating) (EC 2.3.1.0), encoded by PSMK_RS01480 and PSMK_RS01485 and PSMK_RS08220 and PSMK_RS10920 and PSMK_RS04930.
- NADPH + H+ + 8-methyl-3-oxo-nonanoyl-ACP <=> NADP + 8-methyl-3-hydroxy-nonanoyl-ACP in the cytosol. 8-methyl-3-oxo-nonanoyl-ACP:NADP+ oxidoreductase (EC 1.1.1.0), encoded by PSMK_RS02700 and PSMK_RS04265 and PSMK_RS04090 and PSMK_RS10490 and PSMK_RS01615 and PSMK_RS13855 and PSMK_RS10930.
- H+ + dATP + GMP <=> GDP + dADP in the cytosol. guanylate kinase (GMP:dATP), encoded by PSMK_RS12710.
- => RNA transcription in the cytosol. RNA transcription, encoded by PSMK_RS11405 and PSMK_RS11125 and PSMK_RS16135 and PSMK_RS04055 and PSMK_RS11735 and PSMK_RS10475 and PSMK_RS11740 and PSMK_RS14210 and PSMK_RS06570.
- 24 UDP-glucose + Anteisoheptadecanoyllipoteichoic acid (n=24), linked, unsubstituted <=> 24 UDP + Anteisoheptadecanoyllipoteichoic acid (n=24), linked, glucose substituted in the cytosol. anteisoheptadecanoyl-lipoteichoic acid synthesis (n=24), linked, glucose substituted (EC 2.4.1.52), encoded by PSMK_RS15920.
- O2 + 4 H+ + 4 Cytochrome c2+ <=> 2 H2O + 4 Cytochrome c3+ in the cytosol. Ferrocytochrome-c:oxygen oxidoreductase (EC 1.7.2.1, 1.9.3.1), encoded by PSMK_RS14150 or PSMK_RS14155 or PSMK_RS17105. KEGG R00081.
- H2O + NAD + Aminoacetaldehyde => NADH + Glycine + 2 H+ in the cytosol. aldehyde dehydrogenase (aminoacetaldehyde, NAD), encoded by PSMK_RS02650 and PSMK_RS08720 and PSMK_RS11280.
- H2O + Ala-Leu => L-Alanine + L-Leucine in the cytosol. aminopeptidase (EC 3.4.13.18), encoded by PSMK_RS13955 or PSMK_RS10115.
- 24 UDP-glucose + Myristoyllipoteichoic acid (n=24), linked, unsubstituted <=> 24 UDP + Myristoyllipoteichoic acid (n=24), linked, glucose substituted in the cytosol. myristoyl-lipoteichoic acid synthesis (n=24), linked, glucose substituted (EC 2.4.1.52), encoded by PSMK_RS15920.
- ATP + CoA + fa12 => PPi + AMP + fa12coa in the cytosol. FACOAL170(anteiso) (EC 6.2.1.3), encoded by PSMK_RS02360.
- => Protein biosynthesis in the cytosol. Protein biosynthesis, encoded by PSMK_RS10265 and PSMK_RS10660 and PSMK_RS15830 and PSMK_RS04030 and PSMK_RS05240 and PSMK_RS02665 and PSMK_RS14060 and PSMK_RS13995 and PSMK_RS06685 and PSMK_RS13975 and PSMK_RS07730 and PSMK_RS12820 and PSMK_RS14030 and PSMK_RS14000 and PSMK_RS05910 and PSMK_RS02770 and PSMK_RS12760 and PSMK_RS12765 and PSMK_RS11410 and PSMK_RS07675 and PSMK_RS14010 and PSMK_RS04035 and PSMK_RS16850 and PSMK_RS03460 and PSMK_RS11420 and PSMK_RS05195 and PSMK_RS14075 and PSMK_RS07685 and PSMK_RS14005 and PSMK_RS01825 and PSMK_RS13980 and PSMK_RS08795 and PSMK_RS13965 and PSMK_RS14040 and PSMK_RS11415 and PSMK_RS13990 and PSMK_RS01000 and PSMK_RS12270 and PSMK_RS14025 and PSMK_RS09275 and PSMK_RS03820 and PSMK_RS10730 and PSMK_RS14055 and PSMK_RS13985 and PSMK_RS05905 and PSMK_RS10245 and PSMK_RS09930 and PSMK_RS17610 and PSMK_RS05585 and PSMK_RS14050 and PSMK_RS03305 and PSMK_RS07235 and PSMK_RS10065 and PSMK_RS06690 and PSMK_RS10595 and PSMK_RS04040 and PSMK_RS06670 and PSMK_RS16400 and PSMK_RS14035 and PSMK_RS05680 and PSMK_RS14020.
- 45 UDP-glucose + Prenol-45n teichoic acid <=> 45 UDP + Prenol-45n teichoic acid-glucose substituted in the cytosol. Poly(glycerol-phosphate) alpha-glucosyltransferase (EC 2.4.1.52), encoded by PSMK_RS15920.
- 24 UDP-glucose + Anteisopentadecanoyllipoteichoic acid (n=24), linked, unsubstituted <=> 24 UDP + Anteisopentadecanoyllipoteichoic acid (n=24), linked, glucose substituted in the cytosol. anteisopentadecanoyl-lipoteichoic acid synthesis (n=24), linked, glucose substituted (EC 2.4.1.52), encoded by PSMK_RS15920.
- ALCTT <=> 2-Oxo-3-hydroxyisovalerate in the cytosol. 2-Acetolactate methylmutase (EC 5.4.99.3), encoded by PSMK_RS09365. KEGG R03052.
- hexadecanoyl-acp + Malonyl-acyl-carrierprotein- => CO2 + ACP + 3-Oxooctodecanoyl-ACP in the cytosol. 3-Oxooctodecanoyl-ACP:malonyl-[acyl-carrier-protein] C-acyltransferase (decarboxylating) (EC 2.3.1.0), encoded by PSMK_RS01480 and PSMK_RS01485 and PSMK_RS08220 and PSMK_RS10920 and PSMK_RS04930.
- NADPH + H+ + 3-Oxooctodecanoyl-ACP <=> NADP + 3-Hydroxyoctodecanoyl-ACP in the cytosol. 3-Hydroxyoctodecanoyl-ACP:NADP+ oxidoreductase (EC 1.1.1.0), encoded by PSMK_RS02700 and PSMK_RS04265 and PSMK_RS04090 and PSMK_RS10490 and PSMK_RS01615 and PSMK_RS13855 and PSMK_RS10930.
- 24 UDP-N-acetylglucosamine + Isopentadecanoyllipoteichoic acid (n=24), linked, unsubstituted <=> 24 UDP + Isopentadecanoyllipoteichoic acid (n=24), linked, N-acetyl-D-glucosamine in the cytosol. isopentadecanoyl-lipoteichoic acid synthesis (n=24), linked, N-acetylglucosamine substituted (EC 2.7.8.-), encoded by PSMK_RS10725 and PSMK_RS14340.
- H2O + 5-Hydroxyisourate => CO2 + H+ + (R)-Allantoin in the cytosol. rxn04132, no gene assigned. KEGG R06063.
- D-mannose-6-phosphate <=> D-fructose-6-phosphate in the cytosol. D-mannose-6-phosphate aldose-ketose-isomerase (EC 5.3.1.8), encoded by PSMK_RS02895. KEGG R00772.
- ATP + D-Fructose <=> ADP + H+ + D-fructose-6-phosphate in the cytosol. ATP:D-fructose 6-phosphotransferase (EC 2.7.1.1, 2.7.1.4), encoded by PSMK_RS01845. KEGG R00760.
- D-glucose-6-phosphate <=> D-fructose-6-phosphate in the cytosol. D-glucose-6-phosphate aldose-ketose-isomerase (EC 5.3.1.9), encoded by PSMK_RS13205. KEGG R00771.
- 24 UDP-N-acetylglucosamine + Isoheptadecanoyllipoteichoic acid (n=24), linked, unsubstituted <=> 24 UDP + Isoheptadecanoyllipoteichoic acid (n=24), linked, N-acetyl-D-glucosamine in the cytosol. isoheptadecanoyl-lipoteichoic acid synthesis (n=24), linked, N-acetylglucosamine substituted (EC 2.7.8.-), encoded by PSMK_RS10725 and PSMK_RS14340.
- ATP + CoA + fa1 => PPi + AMP + fa1coa in the cytosol. FACOAL140(ISO) (EC 6.2.1.3), encoded by PSMK_RS02360.
- 24 UDP-glucose + Isotetradecanoyllipoteichoic acid (n=24), linked, unsubstituted <=> 24 UDP + Isotetradecanoyllipoteichoic acid (n=24), linked, glucose substituted in the cytosol. isotetradecanoyl-lipoteichoic acid synthesis (n=24), linked, glucose substituted (EC 2.4.1.52), encoded by PSMK_RS15920.
- H2O + alpha-Methyl-D-glucoside <=> D-Glucose + Methanol in the cytosol. beta-glucosidase (methyl-alpha-D-glucoside) (EC 3.2.1.21), encoded by PSMK_RS02075 and PSMK_RS11255.
- D-Glucose <=> D-Fructose in the cytosol. D-glucose aldose-ketose-isomerase (EC 5.3.1.5), encoded by PSMK_RS05550. KEGG R00307.
- H2O + beta-Methylglucoside <=> D-Glucose + Methanol in the cytosol. beta-glucosidase (EC 3.2.1.21), encoded by PSMK_RS02075 and PSMK_RS11255.
- NADH + H+ + 4-methyl-trans-pent-2-enoyl-ACP => NAD + 4-methyl-pentanoyl-ACP in the cytosol. 4-methyl-trans-pent-2-enoyl-ACP:NAD+ oxidoreductase (A-specific) (EC 1.3.1.0), encoded by PSMK_RS10035.
- Malonyl-acyl-carrierprotein- + 4-methyl-pentanoyl-ACP => CO2 + ACP + 6-methyl-3-oxo-heptanoyl-ACP in the cytosol. 4-methyl-pentanoyl-ACP:malonyl-[acyl-carrier-protein] C-acyltransferase (decarboxylating) (EC 2.3.1.0), encoded by PSMK_RS01480 and PSMK_RS01485 and PSMK_RS08220 and PSMK_RS10920 and PSMK_RS04930.
- NADPH + H+ + 6-methyl-3-oxo-heptanoyl-ACP <=> NADP + 6-methyl-3-hydroxy-heptanoyl-ACP in the cytosol. 6-methyl-3-oxo-heptanoyl-ACP:NADP+ oxidoreductase (EC 1.1.1.0), encoded by PSMK_RS02700 and PSMK_RS04265 and PSMK_RS04090 and PSMK_RS10490 and PSMK_RS01615 and PSMK_RS13855 and PSMK_RS10930.
- NADH + H+ + 12-methyl-trans-tridec-2-enoyl-ACP => NAD + 12-methyl-tridecanoyl-ACP in the cytosol. 12-methyl-trans-tridec-2-enoyl-ACP:NAD+ oxidoreductase (A-specific) (EC 1.3.1.0), encoded by PSMK_RS10035.
- Malonyl-acyl-carrierprotein- + 12-methyl-tridecanoyl-ACP => CO2 + ACP + 14-methyl-3-oxo-pentadecanoyl-ACP in the cytosol. 12-methyl-tridecanoyl-ACP:malonyl-[acyl-carrier-protein] C-acyltransferase (decarboxylating) (EC 2.3.1.0), encoded by PSMK_RS01480 and PSMK_RS01485 and PSMK_RS08220 and PSMK_RS10920 and PSMK_RS04930.
- NADPH + H+ + 14-methyl-3-oxo-pentadecanoyl-ACP <=> NADP + 14-methyl-3-hydroxy-pentadecanoyl-ACP in the cytosol. 14-methyl-3-oxo-pentadecanoyl-ACP:NADP+ oxidoreductase (EC 1.1.1.0), encoded by PSMK_RS02700 and PSMK_RS04265 and PSMK_RS10490 and PSMK_RS04090 and PSMK_RS01615 and PSMK_RS13855 and PSMK_RS10930.
- H2O + Glycerone-phosphate => Phosphate + Glycerone in the cytosol. Glycerone phosphate phosphohydrolase (alkaline optimum) (EC 3.1.3.1, 3.1.3.2), encoded by PSMK_RS16110 and PSMK_RS11960. KEGG R01010.
- H+ + Glycerol-3-phosphate + Palmitoyl-CoA => CoA + 1-hexadecanoyl-sn-glycerol 3-phosphate in the cytosol. glycerol-3-phosphate: acyl-coa acyltransferase (16:0) (EC 2.3.1.15), encoded by PSMK_RS07140 and PSMK_RS08225.
- Palmitoyl-CoA + 1-hexadecanoyl-sn-glycerol 3-phosphate => CoA + 1,2-dihexadecanoyl-sn-glycerol 3-phosphate in the cytosol. palmitoyl-1-acylglycerol-3-phosphate O-acyltransferase (EC 2.3.1.51), encoded by PSMK_RS17130.
- ATP + CoA + fa11 => PPi + AMP + fa11coa in the cytosol. FACOAL170(ISO) (EC 6.2.1.3), encoded by PSMK_RS02360.
- 24 UDP-glucose + Isohexadecanoyllipoteichoic acid (n=24), linked, unsubstituted <=> 24 UDP + Isohexadecanoyllipoteichoic acid (n=24), linked, glucose substituted in the cytosol. isohexadecanoyl-lipoteichoic acid synthesis (n=24), linked, glucose substituted (EC 2.4.1.52), encoded by PSMK_RS15920.
- 24 UDP-glucose + Isoheptadecanoyllipoteichoic acid (n=24), linked, unsubstituted <=> 24 UDP + Isoheptadecanoyllipoteichoic acid (n=24), linked, glucose substituted in the cytosol. isoheptadecanoyl-lipoteichoic acid synthesis (n=24), linked, glucose substituted (EC 2.4.1.52), encoded by PSMK_RS15920.
- 24 UDP-N-acetylglucosamine + Stearoyllipoteichoic acid (n=24), linked, unsubstituted <=> 24 UDP + Stearoyllipoteichoic acid (n=24), linked, N-acetyl-D-glucosamine in the cytosol. stearoyl-lipoteichoic acid synthesis (n=24), linked, N-acetylglucosamine substituted (EC 2.7.8.-), encoded by PSMK_RS10725 and PSMK_RS14340.
- ATP + CoA + fa3 => PPi + AMP + fa3coa in the cytosol. FACOAL150(ISO) (EC 6.2.1.3), encoded by PSMK_RS02360.
- NAD + Dihydrolipoamide <=> NADH + H+ + Lipoamide in the cytosol. Dihydrolipoamide:NAD+ oxidoreductase (EC 1.8.1.4), encoded by PSMK_RS01430 or PSMK_RS03845. KEGG R01698.
- 24 UDP-N-acetylglucosamine + Isohexadecanoyllipoteichoic acid (n=24), linked, unsubstituted <=> 24 UDP + Isohexadecanoyllipoteichoic acid (n=24), linked, N-acetyl-D-glucosamine in the cytosol. isohexadecanoyl-lipoteichoic acid synthesis (n=24), linked, N-acetylglucosamine substituted (EC 2.7.8.-), encoded by PSMK_RS10725 and PSMK_RS14340.
- NADH + H+ + 8-methyl-trans-non-2-enoyl-ACP => NAD + 8-methyl-nonanoyl-ACP in the cytosol. 8-methyl-trans-non-2-enoyl-ACP:NAD+ oxidoreductase (A-specific) (EC 1.3.1.0), encoded by PSMK_RS10035.
- Malonyl-acyl-carrierprotein- + 8-methyl-nonanoyl-ACP => CO2 + ACP + 10-methyl-3-oxo-undecanoyl-ACP in the cytosol. 8-methyl-nonanoyl-ACP:malonyl-[acyl-carrier-protein] C-acyltransferase (decarboxylating) (EC 2.3.1.0), encoded by PSMK_RS01480 and PSMK_RS01485 and PSMK_RS08220 and PSMK_RS10920 and PSMK_RS04930.
- NADPH + H+ + 10-methyl-3-oxo-undecanoyl-ACP <=> NADP + 10-methyl-3-hydroxy-undecanoyl-ACP in the cytosol. 10-methyl-3-oxo-undecanoyl-ACP:NADP+ oxidoreductase (EC 1.1.1.0), encoded by PSMK_RS02700 and PSMK_RS04265 and PSMK_RS04090 and PSMK_RS10490 and PSMK_RS01615 and PSMK_RS13855 and PSMK_RS10930.
- H2O + 5-Hydroxyisourate => CO2 + H+ + Allantoin in the cytosol. rxn04133, no gene assigned. KEGG R06064.
- H2O + Allantoin <=> Allantoate in the cytosol. Allantoin amidohydrolase (EC 3.5.2.5), encoded by PSMK_RS14705. KEGG R02424.
- 24 UDP-glucose + Stearoyllipoteichoic acid (n=24), linked, unsubstituted <=> 24 UDP + Stearoyllipoteichoic acid (n=24), linked, glucose substituted in the cytosol. stearoyl-lipoteichoic acid synthesis (n=24), linked, glucose substituted (EC 2.4.1.52), encoded by PSMK_RS15920.
- 24 UDP-N-acetylglucosamine + Myristoyllipoteichoic acid (n=24), linked, unsubstituted <=> 24 UDP + Myristoyllipoteichoic acid (n=24), linked, N-acetyl-D-glucosamine in the cytosol. myristoyl-lipoteichoic acid synthesis (n=24), linked, N-acetylglucosamine substituted (EC 2.7.8.-), encoded by PSMK_RS10725 and PSMK_RS14340.
- NADP + Protein dithiol <=> NADPH + H+ + Protein disulfide in the cytosol. protein-dithiol:NADP+ oxidoreductase (EC 1.8.1.8), encoded by PSMK_RS16890 and PSMK_RS10575. KEGG R03914.
- NADH + H+ + trans-Octodec-2-enoyl-ACP => NAD + Octodecanoyl-ACP in the cytosol. trans-Octodec-2-enoyl-ACP:NAD+ oxidoreductase (A-specific) (EC 1.3.1.0), encoded by PSMK_RS10035.
- 24 UDP-N-acetylglucosamine + Isotetradecanoyllipoteichoic acid (n=24), linked, unsubstituted <=> 24 UDP + Isotetradecanoyllipoteichoic acid (n=24), linked, N-acetyl-D-glucosamine in the cytosol. isotetradecanoyl-lipoteichoic acid synthesis (n=24), linked, N-acetylglucosamine substituted (EC 2.7.8.-), encoded by PSMK_RS10725 and PSMK_RS14340.
- NAD + 4-Hydroxy-benzylalcohol => NADH + H+ + p-Hydroxybenzaldehyde in the cytosol. 4-hydroxy-benzyl-alcohol dehydrogenase, no gene assigned.
- H2O + Adenosine 3-5-bisphosphate => Phosphate + AMP in the cytosol. Adenosine 3',5'-bisphosphate 3'-phosphohydrolase (EC 3.1.3.7), no gene assigned. KEGG R00188.
- 2-Oxoglutarate + H+ + Isochorismate => CO2 + Pyruvate + SHCHC in the cytosol. menaquinone biosynthesis protein-related (EC 2.5.1.64, 4.1.1.71, 4.1.3.-), no gene assigned.
- TPP + ALCTT <=> Pyruvate + 2-Hydroxyethyl-ThPP in the cytosol. 2-Acetolactate pyruvate-lyase (carboxylating) (EC 2.2.1.6), encoded by PSMK_RS09070 and PSMK_RS10990. KEGG R03050.
- 2-Oxobutyrate + 2-Hydroxyethyl-ThPP <=> TPP + 2-Aceto-2-hydroxybutanoate in the cytosol. (S)-2-Aceto-2-hydroxybutanoate pyruvate-lyase (carboxylating) (EC 2.2.1.6), encoded by PSMK_RS09070 and PSMK_RS10990. KEGG R04673.
- O2 + 2-Octaprenyl-6-methoxyphenol => H2O + 2-Octaprenyl-6-methoxy-1,4-benzoquinone in the cytosol. 2-octaprenyl-6-methoxyphenol hydroxylase, no gene assigned.
- H2O + trdox + Peptide-L-methionine <=> trdrd + Peptide-L-methionine (R)-S-oxide in the cytosol. peptide-methionine:thioredoxin-disulfide S-oxidoreductase (EC 1.8.4.12), encoded by PSMK_RS15835 and PSMK_RS05035. KEGG R07607.
- H2O2 + trdrd => 2 H2O + trdox in the cytosol. hydrogen peroxide reductase (thioredoxin) (EC 1.11.1.-), encoded by PSMK_RS08970.
- H+ + 5-Methylthioadenosine + L-Homoserine => H2O + S-Adenosyl-L-methionine in the cytosol. S-Adenosyl-L-methionine hydrolase (EC 3.3.1.2), no gene assigned. KEGG R00175.
- S-Adenosyl-L-methionine + Putrescine => CO2 + 5-Methylthioadenosine + Spermidine in the cytosol. Spermidine synthase, no gene assigned.